Model Exported from COBRA Toolbox (llvdrhau/Alquimia_Biorefinery_design_and_optimisation): Exchange (part 7 of 9)
Organism: an organism or community that the file does not name
1301 reactions and 810 genes.

845. 10-methyl-3-hydroxy-undecanoyl-ACP hydro-lyase (rxn05423_c0), EC 4.2.1.0
   10-methyl-3-hydroxy-undecanoyl-ACP <-> H2O + 10-methyl-trans-undec-2-enoyl-ACP  (cytoplasm)
   Genes: Open_problem

846. 10-methyl-trans-undec-2-enoyl-ACP:NAD+ oxidoreductase (A-specific) (rxn05448_c0), EC 1.3.1.0
   NADH + H+ + 10-methyl-trans-undec-2-enoyl-ACP -> NAD + 10-methyl-undecanoyl-ACP  (cytoplasm)
   Genes: Propionibacterium_acidipropionici_55737.CDS.954

847. 10-methyl-undecanoyl-ACP:malonyl-[acyl-carrier-protein] C-acyltransferase (decarboxylating) (rxn05425_c0), EC 2.3.1.0
   H+ + Malonyl-acyl-carrierprotein + 10-methyl-undecanoyl-ACP -> CO2 + ACP + 12-methyl-3-oxo-tridecanoyl-ACP  (cytoplasm)
   Genes: Propionibacterium_acidipropionici_55737.CDS.769 and (Propionibacterium_acidipropionici_55737.CDS.771 or Propionibacterium_acidipropionici_55737.CDS.3132)

848. 12-methyl-3-oxo-tridecanoyl-ACP:NADP+ oxidoreductase (rxn05426_c0), EC 1.1.1.0
   NADPH + H+ + 12-methyl-3-oxo-tridecanoyl-ACP <-> NADP + 12-methyl-3-hydroxy-tridecanoyl-ACP  (cytoplasm)
   Genes: Propionibacterium_acidipropionici_55737.CDS.955 or Propionibacterium_acidipropionici_55737.CDS.2161 or Propionibacterium_acidipropionici_55737.CDS.1640 or Propionibacterium_acidipropionici_55737.CDS.958

849. 12-methyl-3-hydroxy-tridecanoyl-ACP hydro-lyase (rxn05427_c0), EC 4.2.1.0
   12-methyl-3-hydroxy-tridecanoyl-ACP <-> H2O + 12-methyl-trans-tridec-2-enoyl-ACP  (cytoplasm)
   Genes: Open_problem

850. 12-methyl-trans-tridec-2-enoyl-ACP:NAD+ oxidoreductase (A-specific) (rxn05449_c0), EC 1.3.1.0
   NADH + H+ + 12-methyl-trans-tridec-2-enoyl-ACP -> NAD + 12-methyl-tridecanoyl-ACP  (cytoplasm)
   Genes: Propionibacterium_acidipropionici_55737.CDS.954

851. 12-methyl-tridecanoyl-ACP:malonyl-[acyl-carrier-protein] C-acyltransferase (decarboxylating) (rxn05429_c0), EC 2.3.1.0
   H+ + Malonyl-acyl-carrierprotein + 12-methyl-tridecanoyl-ACP -> CO2 + ACP + 14-methyl-3-oxo-pentadecanoyl-ACP  (cytoplasm)
   Genes: Propionibacterium_acidipropionici_55737.CDS.769 and (Propionibacterium_acidipropionici_55737.CDS.771 or Propionibacterium_acidipropionici_55737.CDS.3132)

852. 14-methyl-3-oxo-pentadecanoyl-ACP:NADP+ oxidoreductase (rxn05430_c0), EC 1.1.1.0
   NADPH + H+ + 14-methyl-3-oxo-pentadecanoyl-ACP <-> NADP + 14-methyl-3-hydroxy-pentadecanoyl-ACP  (cytoplasm)
   Genes: Propionibacterium_acidipropionici_55737.CDS.955 or Propionibacterium_acidipropionici_55737.CDS.2161 or Propionibacterium_acidipropionici_55737.CDS.1640 or Propionibacterium_acidipropionici_55737.CDS.958

853. dodecanoyl-[acyl-carrier-protein]:malonyl-[acyl-carrier-protein] (rxn05345_c0), EC 2.3.1.179, 2.3.1.180, 2.3.1.41
   H+ + Dodecanoyl-ACP + Malonyl-acyl-carrierprotein -> CO2 + 3-oxotetradecanoyl-acp + ACP  (cytoplasm)
   Genes: Propionibacterium_acidipropionici_55737.CDS.769 and (Propionibacterium_acidipropionici_55737.CDS.771 or Propionibacterium_acidipropionici_55737.CDS.3132)

854. (3R)-3-Hydroxytetradecanoyl-[acyl-carrier-protein]:NADP+ (rxn05342_c0), EC 1.1.1.100, 2.3.1.85, 2.3.1.86
   NADP + HMA <-> NADPH + H+ + 3-oxotetradecanoyl-acp  (cytoplasm)
   Genes: Propionibacterium_acidipropionici_55737.CDS.955 or Propionibacterium_acidipropionici_55737.CDS.2161 or Propionibacterium_acidipropionici_55737.CDS.1640 or Propionibacterium_acidipropionici_55737.CDS.958

855. 4-methyl-pentanoyl-ACP:malonyl-[acyl-carrier-protein] C-acyltransferase (decarboxylating) (rxn05413_c0), EC 2.3.1.0
   H+ + Malonyl-acyl-carrierprotein + 4-methyl-pentanoyl-ACP -> CO2 + ACP + 6-methyl-3-oxo-heptanoyl-ACP  (cytoplasm)
   Genes: Propionibacterium_acidipropionici_55737.CDS.769 and (Propionibacterium_acidipropionici_55737.CDS.771 or Propionibacterium_acidipropionici_55737.CDS.3132)

856. 6-methyl-3-oxo-heptanoyl-ACP:NADP+ oxidoreductase (rxn05414_c0), EC 1.1.1.0
   NADPH + H+ + 6-methyl-3-oxo-heptanoyl-ACP <-> NADP + 6-methyl-3-hydroxy-heptanoyl-ACP  (cytoplasm)
   Genes: Propionibacterium_acidipropionici_55737.CDS.955 or Propionibacterium_acidipropionici_55737.CDS.2161 or Propionibacterium_acidipropionici_55737.CDS.1640 or Propionibacterium_acidipropionici_55737.CDS.958

857. 6-methyl-3-hydroxy-heptanoyl-ACP hydro-lyase (rxn05415_c0), EC 4.2.1.0
   6-methyl-3-hydroxy-heptanoyl-ACP <-> H2O + 6-methyl-trans-hept-2-enoyl-ACP  (cytoplasm)
   Genes: Open_problem

858. 6-methyl-trans-hept-2-enoyl-ACP:NAD+ oxidoreductase (A-specific) (rxn05446_c0), EC 1.3.1.0
   NADH + H+ + 6-methyl-trans-hept-2-enoyl-ACP -> NAD + 6-methyl-heptanoyl-ACP  (cytoplasm)
   Genes: Propionibacterium_acidipropionici_55737.CDS.954

859. Decanoyl-[acyl-carrier protein]:malonyl-[acyl-carrier-protein] (rxn05348_c0), EC 2.3.1.179, 2.3.1.180, 2.3.1.41
   H+ + Decanoyl-ACP + Malonyl-acyl-carrierprotein -> CO2 + 3-oxododecanoyl-acp + ACP  (cytoplasm)
   Genes: Propionibacterium_acidipropionici_55737.CDS.769 and (Propionibacterium_acidipropionici_55737.CDS.771 or Propionibacterium_acidipropionici_55737.CDS.3132)

860. (3R)-3-Hydroxydodecanoyl-[acyl-carrier-protein]:NADP+ oxidoreductase (rxn05340_c0), EC 1.1.1.100, 2.3.1.85, 2.3.1.86
   NADP + D-3-Hydroxydodecanoyl-[acp] <-> NADPH + H+ + 3-oxododecanoyl-acp  (cytoplasm)
   Genes: Propionibacterium_acidipropionici_55737.CDS.955 or Propionibacterium_acidipropionici_55737.CDS.2161 or Propionibacterium_acidipropionici_55737.CDS.1640 or Propionibacterium_acidipropionici_55737.CDS.958

861. Tetradecanoyl-[acyl-carrier protein]:malonyl-[acyl-carrier-protein] (rxn05344_c0), EC 2.3.1.179, 2.3.1.180, 2.3.1.41
   H+ + Myristoyl-ACP + Malonyl-acyl-carrierprotein -> CO2 + 3-oxohexadecanoyl-acp + ACP  (cytoplasm)
   Genes: Propionibacterium_acidipropionici_55737.CDS.769 and (Propionibacterium_acidipropionici_55737.CDS.771 or Propionibacterium_acidipropionici_55737.CDS.3132)

862. (3R)-3-Hydroxypalmitoyl-[acyl-carrier-protein]:NADP+ oxidoreductase (rxn05336_c0), EC 1.1.1.100, 2.3.1.85, 2.3.1.86
   NADP + R-3-hydroxypalmitoyl-acyl-carrierprotein <-> NADPH + H+ + 3-oxohexadecanoyl-acp  (cytoplasm)
   Genes: Propionibacterium_acidipropionici_55737.CDS.955 or Propionibacterium_acidipropionici_55737.CDS.2161 or Propionibacterium_acidipropionici_55737.CDS.1640 or Propionibacterium_acidipropionici_55737.CDS.958

863. Octanoyl-[acyl-carrier protein]:malonyl-[acyl-carrier-protein] (rxn05343_c0), EC 2.3.1.179, 2.3.1.180, 2.3.1.41
   H+ + Octanoyl-ACP + Malonyl-acyl-carrierprotein -> CO2 + 3-oxodecanoyl-acp + ACP  (cytoplasm)
   Genes: Propionibacterium_acidipropionici_55737.CDS.769 and (Propionibacterium_acidipropionici_55737.CDS.771 or Propionibacterium_acidipropionici_55737.CDS.3132)

864. (3R)-3-Hydroxydecanoyl-[acyl-carrier-protein]:NADP+ oxidoreductase (rxn05338_c0), EC 1.1.1.100, 2.3.1.85, 2.3.1.86
   NADP + (R)-3-Hydroxydecanoyl-[acyl-carrier protein] <-> NADPH + H+ + 3-oxodecanoyl-acp  (cytoplasm)
   Genes: Propionibacterium_acidipropionici_55737.CDS.955 or Propionibacterium_acidipropionici_55737.CDS.2161 or Propionibacterium_acidipropionici_55737.CDS.1640 or Propionibacterium_acidipropionici_55737.CDS.958

865. 4-methyl-3-oxo-pentanoyl-ACP:NADP+ oxidoreductase (rxn05410_c0), EC 1.1.1.0
   NADPH + H+ + 4-methyl-3-oxo-pentanoyl-ACP <-> NADP + 4-methyl-3-hydroxy-pentanoyl-ACP  (cytoplasm)
   Genes: Propionibacterium_acidipropionici_55737.CDS.955 or Propionibacterium_acidipropionici_55737.CDS.2161 or Propionibacterium_acidipropionici_55737.CDS.1640 or Propionibacterium_acidipropionici_55737.CDS.958

866. 4-methyl-3-hydroxy-pentanoyl-ACP hydro-lyase (rxn05411_c0), EC 4.2.1.0
   4-methyl-3-hydroxy-pentanoyl-ACP <-> H2O + 4-methyl-trans-pent-2-enoyl-ACP  (cytoplasm)
   Genes: Open_problem

867. 4-methyl-trans-pent-2-enoyl-ACP:NAD+ oxidoreductase (A-specific) (rxn05445_c0), EC 1.3.1.0
   NADH + H+ + 4-methyl-trans-pent-2-enoyl-ACP -> NAD + 4-methyl-pentanoyl-ACP  (cytoplasm)
   Genes: Propionibacterium_acidipropionici_55737.CDS.954

868. Cardiolipin synthesis equation (rxnnew56_c0)
   2 Avg. Phosphatidylglycerol -> Glycerol + Avg, Cardiolipin  (cytoplasm)
   Genes: Propionibacterium_acidipropionici_55737.CDS.1160

869. isopentadecanoyl-cardiolipin synthase (rxn10340_c0)
   2 Diisopentadecanoylphosphatidylglycerol <-> Glycerol + Isopentadecanoylcardiolipin (B. subtilis)  (cytoplasm)
   Genes: Propionibacterium_acidipropionici_55737.CDS.1160

870. palmitoyl-cardiolipin synthase (rxn10334_c0)
   2 Phosphatidylglycerol dihexadecanoyl <-> Glycerol + Palmitoylcardiolipin (B. subtilis)  (cytoplasm)
   Genes: Propionibacterium_acidipropionici_55737.CDS.1160

871. isoheptadecanoyl-cardiolipin synthase (rxn10337_c0)
   2 Diisoheptadecanoylphosphatidylglycerol <-> Glycerol + Isoheptadecanoylcardiolipin (B. subtilis)  (cytoplasm)
   Genes: Propionibacterium_acidipropionici_55737.CDS.1160

872. anteisoheptadecanoyl-cardiolipin synthase (rxn10338_c0)
   2 Dianteisoheptadecanoylphosphatidylglycerol <-> Glycerol + Anteisoheptadecanoylcardiolipin (B. subtilis)  (cytoplasm)
   Genes: Propionibacterium_acidipropionici_55737.CDS.1160

873. anteisopentadecanoyl-cardiolipin synthase (rxn10341_c0)
   2 Dianteisopentadecanoylphosphatidylglycerol <-> Glycerol + Anteisopentadecanoylcardiolipin (B. subtilis)  (cytoplasm)
   Genes: Propionibacterium_acidipropionici_55737.CDS.1160

874. Glycerol:NAD+ oxidoreductase (rxn00763_c0), EC 1.1.1.-, 1.1.1.1, 1.1.1.21
   NAD + Glycerol <-> NADH + H+ + D-Glyceraldehyde  (cytoplasm)
   Genes: Propionibacterium_acidipropionici_55737.CDS.2808 or Propionibacterium_acidipropionici_55737.CDS.2618 or Propionibacterium_acidipropionici_55737.CDS.615 or Propionibacterium_acidipropionici_55737.CDS.2414 or Propionibacterium_acidipropionici_55737.CDS.2100 or Propionibacterium_acidipropionici_55737.CDS.2774

875. D-Glyceraldehyde:NAD+ oxidoreductase (rxn01286_c0), EC 1.2.1.3
   H2O + NAD + D-Glyceraldehyde -> NADH + 2 H+ + Glycerate  (cytoplasm)
   Genes: Propionibacterium_acidipropionici_55737.CDS.2415 or Propionibacterium_acidipropionici_55737.CDS.2031

876. ATP:(R)-glycerate 3-phosphotransferase (rxn01102_c0), EC 2.7.1.31
   ATP + Glycerate -> ADP + 3-Phosphoglycerate  (cytoplasm)
   Genes: Propionibacterium_acidipropionici_55737.CDS.2028

877. myristoyl-cardiolipin synthase (rxn10335_c0)
   2 Phosphatidylglycerol ditetradecanoyl <-> Glycerol + Myristoylcardiolipin (B. subtilis)  (cytoplasm)
   Genes: Propionibacterium_acidipropionici_55737.CDS.1160

878. isohexadecanoyl-cardiolipin synthase (rxn10342_c0)
   2 Diisohexadecanoylphosphatidylglycerol <-> Glycerol + Isohexadecanoylcardiolipin (B. subtilis)  (cytoplasm)
   Genes: Propionibacterium_acidipropionici_55737.CDS.1160

879. isotetradecanoyl-cardiolipin synthase (rxn10339_c0)
   2 Diisotetradecanoylphosphatidylglycerol <-> Glycerol + Isotetradecanoylcardiolipin (B. subtilis)  (cytoplasm)
   Genes: Propionibacterium_acidipropionici_55737.CDS.1160

880. stearoyl-cardiolipin synthase (rxn10336_c0)
   2 Phosphatidylglycerol dioctadecanoyl <-> Glycerol + Stearoylcardiolipin (B. subtilis)  (cytoplasm)
   Genes: Propionibacterium_acidipropionici_55737.CDS.1160

881. glycerol transport in/out via diffusion reversible (rxn05581_c0)
   Glycerol (S_cpd00100_c0) <-> Glycerol (S_cpd00100_ext)  (cytoplasm)
   Genes: Propionibacterium_acidipropionici_55737.CDS.2041

882. Pyrophosphate:D-fructose-6-phosphate 1-phosphotransferase (rxn00551_c0), EC 2.7.1.90
   Phosphate + H+ + D-fructose-1,6-bisphosphate -> PPi + D-fructose-6-phosphate  (cytoplasm)
   Genes: Propionibacterium_acidipropionici_55737.CDS.599

883. Inosine 5'-monophosphate phosphohydrolase (rxn00831_c0), EC 3.1.3.5, 3.1.3.99
   H2O + IMP -> Phosphate + H+ + Inosine  (cytoplasm)
   Genes: Propionibacterium_acidipropionici_55737.CDS.1873

884. inosine:orthophosphate ribosyltransferase (rxn01358_c0), EC 2.4.2.1, 2.4.2.15
   Phosphate + H+ + Inosine <-> HYXN + Ribose 1-phosphate  (cytoplasm)
   Genes: Propionibacterium_acidipropionici_55737.CDS.1111

885. Hypoxanthine ion-coupled transport (rxn05201_c0)
   H+ (S_cpd00067_ext) + HYXN (S_cpd00226_ext) <-> H+ (S_cpd00067_c0) + HYXN (S_cpd00226_c0)  (cytoplasm)
   Genes: Propionibacterium_acidipropionici_55737.CDS.3075

886. N-Ribosylnicotinamide:orthophosphate ribosyltransferase (rxn01646_c0), EC 2.4.2.1
   Phosphate + N-Ribosylnicotinamide <-> Nicotinamide + Ribose 1-phosphate  (cytoplasm)
   Genes: Propionibacterium_acidipropionici_55737.CDS.1111

887. Nicotinamide amidohydrolase (rxn00938_c0), EC 3.5.1.19, 3.5.1.4
   H2O + Nicotinamide -> NH3 + Niacin  (cytoplasm)
   Genes: Propionibacterium_acidipropionici_55737.CDS.3238

888. D-Ribose 1,5-phosphomutase (rxn00778_c0), EC 5.4.2.2, 5.4.2.7
   Ribose 1-phosphate <-> ribose-5-phosphate  (cytoplasm)
   Genes: Open_problem

889. S-(5-deoxy-D-ribos-5-yl)-L-homocysteine homocysteine-lyase (rxn05958_c0), EC 4.4.1.21
   S-Ribosylhomocysteine -> Homocysteine + 4-5-dihydroxy-2-3-pentanedione  (cytoplasm)
   Genes: Propionibacterium_acidipropionici_55737.CDS.2983

890. Autoinducer 2 transport by diffusion (rxnnew13_c0)
   H+ (S_cpd00067_ext) + 4-5-dihydroxy-2-3-pentanedione (S_cpd08636_ext) <-> H+ (S_cpd00067_c0) + 4-5-dihydroxy-2-3-pentanedione (S_cpd08636_c0)  (cytoplasm)
   Genes: Transporters_added_without_gene_assignment

891. aldehyde dehydrogenase (glyoxylate, NAD) (rxn05734_c0)
   H2O + NAD + Glyoxalate <-> NADH + 2 H+ + Oxalate  (cytoplasm)
   Genes: Propionibacterium_acidipropionici_55737.CDS.2415 or Propionibacterium_acidipropionici_55737.CDS.2031

892. glyoxylate transport in via proton symport (rxn05577_c0)
   Glyoxalate (S_cpd00040_ext) + H+ (S_cpd00067_ext) <-> Glyoxalate (S_cpd00040_c0) + H+ (S_cpd00067_c0)  (cytoplasm)
   Genes: Transporters_added_without_gene_assignment

893. Salicin 6-phosphate glucohydrolase (rxn09992_c0)
   H2O + Salicin-6P -> D-glucose-6-phosphate + Saligenin  (cytoplasm)
   Genes: Propionibacterium_acidipropionici_55737.CDS.2834

894. 2-(hydroxymethyl)phenol transport in/out via proton symport (rxn05472_c0)
   H+ (S_cpd00067_ext) + Saligenin (S_cpd01553_ext) <-> H+ (S_cpd00067_c0) + Saligenin (S_cpd01553_c0)  (cytoplasm)
   Genes: Transporters_added_without_gene_assignment

895. Salicin 6-phosphate glucohydrolase (rxn03482_c0), EC 3.2.1.86
   H2O + Salicin-6P -> beta-D-Glucose 6-phosphate + Saligenin  (cytoplasm)
   Genes: Propionibacterium_acidipropionici_55737.CDS.2834

896. ATP:N-acetyl-L-glutamate 5-phosphotransferase (rxn01917_c0), EC 2.7.2.8
   ATP + H+ + N-Acetyl-L-glutamate -> ADP + n-acetylglutamyl-phosphate  (cytoplasm)
   Genes: Propionibacterium_acidipropionici_55737.CDS.287

897. N-Acetyl-L-glutamate-5-semialdehyde:NADP+ 5-oxidoreductase (rxn02465_c0), EC 1.2.1.38
   NADPH + n-acetylglutamyl-phosphate -> NADP + Phosphate + 2-Acetamido-5-oxopentanoate  (cytoplasm)
   Genes: Propionibacterium_acidipropionici_55737.CDS.285

898. Xanthine ion-coupled transport (rxn05202_c0), EC 2.A.40.-.-
   H+ (S_cpd00067_ext) + XAN (S_cpd00309_ext) <-> H+ (S_cpd00067_c0) + XAN (S_cpd00309_c0)  (cytoplasm)
   Genes: Transporters_added_without_gene_assignment

899. Guanine ion-coupled transport (rxn05203_c0)
   H+ (S_cpd00067_ext) + Guanine (S_cpd00207_ext) <-> H+ (S_cpd00067_c0) + Guanine (S_cpd00207_c0)  (cytoplasm)
   Genes: Transporters_added_without_gene_assignment

900. 1-(5-Phospho-D-ribosyl)-ATP:pyrophosphate phosphoribosyl-transferase (rxn00789_c0), EC 2.4.2.17
   ATP + PRPP -> PPi + Phosphoribosyl-ATP  (cytoplasm)
   Genes: Propionibacterium_acidipropionici_55737.CDS.820

901. Phosphoribosyl-ATP pyrophosphohydrolase (rxn02834_c0), EC 3.6.1.31
   H2O + Phosphoribosyl-ATP -> PPi + Phosphoribosyl-AMP  (cytoplasm)
   Genes: Propionibacterium_acidipropionici_55737.CDS.821 and Propionibacterium_acidipropionici_55737.CDS.427

902. 1-(5-phospho-D-ribosyl)-AMP 1,6-hydrolase (rxn02835_c0), EC 3.5.4.19
   H2O + Phosphoribosyl-AMP <-> phosphoribosylformiminoaicar-phosphate  (cytoplasm)
   Genes: Propionibacterium_acidipropionici_55737.CDS.821 or Propionibacterium_acidipropionici_55737.CDS.427

903. N-(5'-Phospho-D-ribosylformimino)-5-amino-1- (rxn03175_c0), EC 5.3.1.16
   phosphoribosylformiminoaicar-phosphate <-> phosphoribulosylformimino-AICAR-phosphate  (cytoplasm)
   Genes: Propionibacterium_acidipropionici_55737.CDS.451

904. L-serine ammonia-lyase (rxn00165_c0), EC 4.2.1.13, 4.3.1.17, 4.3.1.19
   L-Serine -> NH3 + Pyruvate  (cytoplasm)
   Genes: Propionibacterium_acidipropionici_55737.CDS.2941

905. SERt2 (rxn05307_c0), EC 2.A.42.-.-
   L-Serine (S_cpd00054_ext) + H+ (S_cpd00067_ext) <-> L-Serine (S_cpd00054_c0) + H+ (S_cpd00067_c0)  (cytoplasm)
   Genes: Propionibacterium_acidipropionici_55737.CDS.1042

906. TYRt6 (rxn05301_c0), EC 2.A.3.1.-
   H+ (S_cpd00067_ext) + L-Tyrosine (S_cpd00069_ext) <-> H+ (S_cpd00067_c0) + L-Tyrosine (S_cpd00069_c0)  (cytoplasm)
   Genes: Propionibacterium_acidipropionici_55737.CDS.2811

907. PHEt6 (rxn05306_c0), EC 2.A.3.1.-
   L-Phenylalanine (S_cpd00066_ext) + H+ (S_cpd00067_ext) <-> L-Phenylalanine (S_cpd00066_c0) + H+ (S_cpd00067_c0)  (cytoplasm)
   Genes: Propionibacterium_acidipropionici_55737.CDS.2811

908. transport of 4-hydroxybenzyl alcohol [extraorganism-cytosol](passive) (rxn12376_c0)
   4-Hydroxy-benzylalcohol (S_cpd15378_ext) <-> 4-Hydroxy-benzylalcohol (S_cpd15378_c0)  (cytoplasm)
   Genes: Transporters_added_without_gene_assignment

909. 1-Deoxy-D-xylulose-5-phosphate isomeroreductase (rxn03958_c0), EC 1.1.1.267
   NADP + 2-C-methyl-D-erythritol4-phosphate <-> NADPH + H+ + 1-deoxy-D-xylulose5-phosphate  (cytoplasm)
   Genes: Propionibacterium_acidipropionici_55737.CDS.950

910. O-succinylbenzoate-CoA synthase (rxn02832_c0), EC 4.2.1.113
   SHCHC -> H2O + Succinylbenzoate  (cytoplasm)
   Genes: Propionibacterium_acidipropionici_55737.CDS.169

911. O-Succinylbenzoate:CoA ligase (AMP-forming) (rxn02831_c0), EC 6.2.1.26
   ATP + CoA + H+ + Succinylbenzoate -> PPi + AMP + Succinylbenzoyl-CoA  (cytoplasm)
   Genes: Propionibacterium_acidipropionici_55737.CDS.173

912. rxn05024 (rxn05024_c0), EC 4.1.3.36
   H+ + Succinylbenzoyl-CoA -> H2O + 1,4-Dihydroxy-2-naphthoyl-CoA  (cytoplasm)
   Genes: Propionibacterium_acidipropionici_55737.CDS.174

913. O-Succinylbenzoyl-CoA 1,4-dihydroxy-2-naphthoate-lyase (rxn02898_c0), EC 4.1.3.36
   Succinylbenzoyl-CoA -> CoA + 1-4-Dihydroxy-2-naphthoate  (cytoplasm)
   Genes: Propionibacterium_acidipropionici_55737.CDS.174

914. 4-amino-4-deoxychorismate pyruvate-lyase (rxn03841_c0), EC 4.1.3.38
   ADC -> Pyruvate + H+ + ABEE  (cytoplasm)
   Genes: Propionibacterium_acidipropionici_55737.CDS.2423 or Propionibacterium_acidipropionici_55737.CDS.1542 or Propionibacterium_acidipropionici_55737.CDS.1572 or Propionibacterium_acidipropionici_55737.CDS.1959

915. rxn11326 (rxn11326_c0)
   GABA (S_cpd00281_c0) -> GABA (S_cpd00281_ext)  (cytoplasm)
   Genes: Transporters_added_without_gene_assignment

916. Nicotinate D-ribonucleotide phosphohydrolase (rxn02400_c0), EC 3.1.3.5
   H2O + Nicotinate ribonucleotide -> Phosphate + H+ + Nicotinate D-ribonucleoside  (cytoplasm)
   Genes: Propionibacterium_acidipropionici_55737.CDS.1873

917. alpha-ribazole 5-phosphate phosphatase (rxn03150_c0), EC 3.1.3.73
   H2O + alpha-Ribazole 5'-phosphate -> Phosphate + H+ + alpha-Ribazole  (cytoplasm)
   Genes: Open_problem

918. Dipeptide transport via ABC system (met-ala) (rxn05536_c0), EC 3.A.1.5.-
   H2O + ATP + met-L-ala-L -> ADP + Phosphate + H+ + met-L-ala-L  (cytoplasm)

919. L-Valine-ABC transport (rxn05168_c0), EC 3.6.3.22
   H2O + ATP + L-Valine -> ADP + Phosphate + H+ + L-Valine  (cytoplasm)
   Genes: Propionibacterium_acidipropionici_55737.CDS.1371 and Propionibacterium_acidipropionici_55737.CDS.1374 and Propionibacterium_acidipropionici_55737.CDS.1372 and Propionibacterium_acidipropionici_55737.CDS.1375 and Propionibacterium_acidipropionici_55737.CDS.1373

920. L-valine transport in via proton symport (rxn05669_c0)
   H+ (S_cpd00067_ext) + L-Valine (S_cpd00156_ext) <-> H+ (S_cpd00067_c0) + L-Valine (S_cpd00156_c0)  (cytoplasm)
   Genes: Transporters_added_without_gene_assignment

921. Dipeptide transport via ABC system (ala-leu) (rxn05544_c0), EC 3.6.3.23, 3.A.1.5.-
   H2O + ATP + Ala-Leu -> ADP + Phosphate + H+ + Ala-Leu  (cytoplasm)

922. aminopeptidase (rxn12643_c0), EC 3.4.13.18
   H2O + Ala-Leu -> L-Alanine + L-Leucine  (cytoplasm)
   Genes: Propionibacterium_acidipropionici_55737.CDS.861 or Propionibacterium_acidipropionici_55737.CDS.1395 or Propionibacterium_acidipropionici_55737.CDS.1010 or Propionibacterium_acidipropionici_55737.CDS.1224 or Propionibacterium_acidipropionici_55737.CDS.3329

923. Deoxyribose transport via ABC system (rxn05549_c0), EC 3.6.3.17
   H2O + ATP + Thyminose -> ADP + Phosphate + H+ + Thyminose  (cytoplasm)

924. Deoxyribokinase (rxn01987_c0), EC 2.7.1.15
   ADP + deoxyribose-5-phosphate <-> ATP + Thyminose  (cytoplasm)
   Genes: Propionibacterium_acidipropionici_55737.CDS.2155 or Propionibacterium_acidipropionici_55737.CDS.1960 or Propionibacterium_acidipropionici_55737.CDS.1678

925. Deoxyribose transport via proton symport (rxn12579_c0)
   H+ (S_cpd00067_ext) + Thyminose (S_cpd01242_ext) <-> H+ (S_cpd00067_c0) + Thyminose (S_cpd01242_c0)  (cytoplasm)
   Genes: Transporters_added_without_gene_assignment

926. Gly-Cys ABC transporters (rxn12848_c0), EC 3.A.1.5.-
   H2O + ATP + Gly-Cys -> ADP + Phosphate + H+ + Gly-Cys  (cytoplasm)

927. L-methionine R-oxide transport via ABC system (rxn05614_c0)
   H2O + ATP + L-methionine R-oxide -> ADP + Phosphate + H+ + L-methionine R-oxide  (cytoplasm)
   Genes: Propionibacterium_acidipropionici_55737.CDS.1157 and Propionibacterium_acidipropionici_55737.CDS.1159 and Propionibacterium_acidipropionici_55737.CDS.1158

928. ATP:lipoate adenylyltransferase (rxn07584_c0), EC 2.7.7.63
   ATP + H+ + Lipoate -> PPi + Lipoyl-AMP  (cytoplasm)
   Genes: Propionibacterium_acidipropionici_55737.CDS.2200

929. Imidazole acetaldehyde:NAD+ oxidoreductase (rxn02853_c0), EC 1.2.1.3
   H2O + NAD + Imidazole acetaldehyde -> NADH + 2 H+ + 4-Imidazoleacetate  (cytoplasm)
   Genes: Propionibacterium_acidipropionici_55737.CDS.2415 or Propionibacterium_acidipropionici_55737.CDS.2031

930. GTP 7,8-8,9-dihydrolase (rxn00302_c0), EC 3.5.4.16
   H2O + GTP -> Formamidopyrimidine nucleoside triphosphate  (cytoplasm)
   Genes: Propionibacterium_acidipropionici_55737.CDS.1519

931. methanesulfonate transport via ABC system (rxn05621_c0)
   H2O + ATP + methanesulfonate -> ADP + Phosphate + H+ + methanesulfonate  (cytoplasm)

932. Orthophosphate-ABC transport (rxn05145_c0), EC 3.6.3.27, 3.A.1.7.-, 7.3.2.1
   H2O + ATP + Phosphate -> ADP + 2 Phosphate + H+  (cytoplasm)
   Genes: Propionibacterium_acidipropionici_55737.CDS.1435 and Propionibacterium_acidipropionici_55737.CDS.1433 and Propionibacterium_acidipropionici_55737.CDS.1434 and Propionibacterium_acidipropionici_55737.CDS.1432

933. arsenite transporter via uniport (rxn05507_c0)
   Arsenite (S_cpd04098_c0) <-> Arsenite (S_cpd04098_ext)  (cytoplasm)
   Genes: Propionibacterium_acidipropionici_55737.CDS.2723

934. Gly-Try ABC transporters (rxn12851_c0), EC 3.A.1.5.-
   H2O + ATP + Gly-Tyr -> ADP + Phosphate + H+ + Gly-Tyr  (cytoplasm)

935. sulfate transport in via proton symport (rxn05651_c0), EC 2.A.53.-.-
   Sulfate (S_cpd00048_ext) + H+ (S_cpd00067_ext) -> Sulfate (S_cpd00048_c0) + H+ (S_cpd00067_c0)  (cytoplasm)
   Genes: Propionibacterium_acidipropionici_55737.CDS.2274

936. ATP:sulfate adenylyltransferase (rxn00379_c0), EC 2.7.7.4
   ATP + Sulfate + H+ -> PPi + APS  (cytoplasm)
   Genes: Propionibacterium_acidipropionici_55737.CDS.2272 and Propionibacterium_acidipropionici_55737.CDS.2273

937. Sulfate adenyltransferase (rxn09240_c0)
   H2O + ATP + GTP + Sulfate -> Phosphate + PPi + GDP + APS  (cytoplasm)
   Genes: Propionibacterium_acidipropionici_55737.CDS.2272 and Propionibacterium_acidipropionici_55737.CDS.2273

938. sulfate transport exchange via proton symport (rxn10604_c0)
   H+ (S_cpd00067_ext) + Sulfite (S_cpd00081_ext) -> H+ (S_cpd00067_c0) + Sulfite (S_cpd00081_c0)  (cytoplasm)
   Genes: Propionibacterium_acidipropionici_55737.CDS.2275

939. L-cysteine reversible transport via proton symport (rxn09690_c0)
   H+ (S_cpd00067_ext) + L-Cysteine (S_cpd00084_ext) -> H+ (S_cpd00067_c0) + L-Cysteine (S_cpd00084_c0)  (cytoplasm)
   Genes: Propionibacterium_acidipropionici_55737.CDS.2276

940. ATP:pyridoxal 5'-phosphotransferase (rxn01807_c0), EC 2.7.1.35
   ATP + PM <-> ADP + Pyridoxamine phosphate  (cytoplasm)
   Genes: Propionibacterium_acidipropionici_55737.CDS.574

941. Manganese-ABC transport (rxn05149_c0), EC 3.6.3.35, 3.A.1.15.-, 7.2.2.c
   H2O + ATP + Mn2+ -> ADP + Phosphate + Mn2+ + H+  (cytoplasm)

942. sulfoacetate transport via ABC system (rxn05656_c0)
   H2O + ATP + Sulfoacetate -> ADP + Phosphate + H+ + Sulfoacetate  (cytoplasm)

943. L-arabinose transport via proton symport (rxn05500_c0)
   H+ (S_cpd00067_ext) + L-Arabinose (S_cpd00224_ext) <-> H+ (S_cpd00067_c0) + L-Arabinose (S_cpd00224_c0)  (cytoplasm)
   Genes: Propionibacterium_acidipropionici_55737.CDS.832

944. L-Arabinose ketol-isomerase (rxn01292_c0), EC 5.3.1.4
   L-Arabinose <-> L-Ribulose  (cytoplasm)
   Genes: Propionibacterium_acidipropionici_55737.CDS.829

945. ATP:L-ribulose 5-phosphotransferase (rxn01763_c0), EC 2.7.1.16
   ATP + L-Ribulose <-> ADP + L-ribulose-5-phosphate  (cytoplasm)
   Genes: Propionibacterium_acidipropionici_55737.CDS.845 or Propionibacterium_acidipropionici_55737.CDS.3285 or Propionibacterium_acidipropionici_55737.CDS.3287 or Propionibacterium_acidipropionici_55737.CDS.1613 or Propionibacterium_acidipropionici_55737.CDS.1709

946. L-Arabitol:NADP+ 1-oxidoreductase (rxn01291_c0), EC 1.1.1.21
   NADP + L-Lyxitol <-> NADPH + H+ + L-Arabinose  (cytoplasm)
   Genes: Propionibacterium_acidipropionici_55737.CDS.2422 or Propionibacterium_acidipropionici_55737.CDS.2741 or Propionibacterium_acidipropionici_55737.CDS.565

947. D-serine transport in/out via proton symport (rxn05649_c0), EC 2.A.3.1.-
   H+ (S_cpd00067_ext) + D-Serine (S_cpd00550_ext) <-> H+ (S_cpd00067_c0) + D-Serine (S_cpd00550_c0)  (cytoplasm)
   Genes: Propionibacterium_acidipropionici_55737.CDS.1042

948. sn-Glycerol ABC transport (rxn05158_c0), EC 3.6.3.20, 7.6.2.j
   H2O + ATP + Glycerol-3-phosphate -> ADP + Phosphate + H+ + Glycerol-3-phosphate  (cytoplasm)
   Genes: (Propionibacterium_acidipropionici_55737.CDS.2434 or Propionibacterium_acidipropionici_55737.CDS.2825 or Propionibacterium_acidipropionici_55737.CDS.1861) and (Propionibacterium_acidipropionici_55737.CDS.2432 or Propionibacterium_acidipropionici_55737.CDS.2827 or Propionibacterium_acidipropionici_55737.CDS.1859) and Propionibacterium_acidipropionici_55737.CDS.2935

949. potassium transport out via proton antiport (rxn05596_c0), EC 2.A.37.-.-
   H+ (S_cpd00067_ext) + K+ (S_cpd00205_c0) <-> H+ (S_cpd00067_c0) + K+ (S_cpd00205_ext)  (cytoplasm)
   Genes: Propionibacterium_acidipropionici_55737.CDS.631 and Propionibacterium_acidipropionici_55737.CDS.632

950. Dipeptide transport via ABC system (cgly) (rxn05539_c0), EC 3.6.3.23, 3.A.1.5.-
   H2O + ATP + Cys-Gly -> ADP + Phosphate + H+ + Cys-Gly  (cytoplasm)

951. Lysophospholipase L2 (2-acylglycerophosphoethanolamine, n-C14:1) (rxn08840_c0), EC 3.1.1.5
   H2O + 2-Acyl-sn-glycero-3-phosphoethanolamine tetradec-7-enoyl -> H+ + Glycerophosphoethanolamine + tetradecenoate  (cytoplasm)
   Genes: Propionibacterium_acidipropionici_55737.CDS.1985 or Propionibacterium_acidipropionici_55737.CDS.1380 or Propionibacterium_acidipropionici_55737.CDS.3257

952. FACOAL150(ISO) (rxn05249_c0), EC 6.2.1.3
   ATP + CoA + H+ + fa3 -> PPi + AMP + fa3coa  (cytoplasm)
   Genes: Propionibacterium_acidipropionici_55737.CDS.1018 or Propionibacterium_acidipropionici_55737.CDS.372 or Propionibacterium_acidipropionici_55737.CDS.2634 or Propionibacterium_acidipropionici_55737.CDS.1910 or Propionibacterium_acidipropionici_55737.CDS.1621 or Propionibacterium_acidipropionici_55737.CDS.1113 or Propionibacterium_acidipropionici_55737.CDS.1019

953. 5-amino-6-(5-phosphoribitylamino)uracil:NADP+ 1'-oxidoreductase (rxn02474_c0), EC 1.1.1.193
   NADP + 5-Amino-6-5-phosphoribitylaminouracil <-> NADPH + H+ + 5-Amino-6-5-phosphoribosylaminouracil  (cytoplasm)
   Genes: Propionibacterium_acidipropionici_55737.CDS.1148

954. 2-Acetolactate carboxy-lyase (rxn02113_c0), EC 4.1.1.5
   H+ + ALCTT -> CO2 + ACTN  (cytoplasm)
   Genes: Propionibacterium_acidipropionici_55737.CDS.2809

955. ATP:pyridoxal 5'-phosphotransferase (rxn01396_c0), EC 2.7.1.-, 2.7.1.35
   ATP + Pyridoxol <-> ADP + Pyridoxine phosphate  (cytoplasm)
   Genes: Propionibacterium_acidipropionici_55737.CDS.574

956. Dipeptide transport via ABC system (ala-glu) (rxn05541_c0), EC 3.A.1.5.-
   H2O + ATP + ala-L-glu-L -> ADP + Phosphate + H+ + ala-L-glu-L  (cytoplasm)

957. L-Methionine ABC transport (rxn05219_c0), EC 3.6.3.22
   H2O + ATP + L-Methionine -> ADP + Phosphate + L-Methionine + H+  (cytoplasm)
   Genes: Propionibacterium_acidipropionici_55737.CDS.1157 and Propionibacterium_acidipropionici_55737.CDS.1159 and Propionibacterium_acidipropionici_55737.CDS.1158

958. D-mannonate hydro-lyase (rxn03885_c0), EC 4.2.1.8
   D-Mannonate -> H2O + 2-keto-3-deoxygluconate  (cytoplasm)
   Genes: Propionibacterium_acidipropionici_55737.CDS.2420

959. ATP:2-dehydro-3-deoxy-D-gluconate 6-phosphotransferase (rxn01123_c0), EC 2.7.1.178, 2.7.1.45
   ATP + 2-keto-3-deoxygluconate <-> ADP + 2-Keto-3-deoxy-6-phosphogluconate  (cytoplasm)
   Genes: Propionibacterium_acidipropionici_55737.CDS.2446

960. Nitrate-ABC transport (rxn05171_c0), EC 3.6.3.26, 7.3.2.e
   H2O + ATP + Nitrate -> ADP + Phosphate + H+ + Nitrate  (cytoplasm)
   Genes: Propionibacterium_acidipropionici_55737.CDS.3395

961. nitrate transport in via proton symport (rxn05627_c0)
   H+ (S_cpd00067_ext) + Nitrate (S_cpd00209_ext) <-> H+ (S_cpd00067_c0) + Nitrate (S_cpd00209_c0)  (cytoplasm)
   Genes: Propionibacterium_acidipropionici_55737.CDS.2384

962. Nitrate reductase (Ubiquinol-8) (rxn10120_c0), EC 1.7.99.4
   2 H+ + Nitrate + Ubiquinol-8 -> H2O + 2 H+ + Nitrite + Ubiquinone-8  (cytoplasm)
   Genes: (Propionibacterium_acidipropionici_55737.CDS.2386 or Propionibacterium_acidipropionici_55737.CDS.2387) and Propionibacterium_acidipropionici_55737.CDS.2390 and Propionibacterium_acidipropionici_55737.CDS.2388 and Propionibacterium_acidipropionici_55737.CDS.2389

963. Lysophospholipase L2 (2-acylglycerophosphoglycerol, n-C14:1) (rxn08847_c0), EC 3.1.1.5
   H2O + 2-Acyl-sn-glycero-3-phosphoglycerol tetradec-7-enoyl -> H+ + Glycerophosphoglycerol + tetradecenoate  (cytoplasm)
   Genes: Propionibacterium_acidipropionici_55737.CDS.1985 or Propionibacterium_acidipropionici_55737.CDS.1380 or Propionibacterium_acidipropionici_55737.CDS.3257

964. S-(2-Hydroxyacyl)glutathione hydrolase (rxn01274_c0), EC 3.1.2.6
   H2O + (R)-S-Lactoylglutathione -> GSH + H+ + D-Lactate  (cytoplasm)
   Genes: Propionibacterium_acidipropionici_55737.CDS.463

965. Glutathione:hydrogen-peroxide oxidoreductase (rxn00205_c0), EC 1.11.1.9
   H2O2 + 2 GSH -> 2 H2O + Oxidized glutathione  (cytoplasm)
   Genes: Propionibacterium_acidipropionici_55737.CDS.2564

966. GTP 7,8-8,9-dihydrolase (rxn00299_c0), EC 3.5.4.16
   H2O + GTP -> Formate + H+ + 7,8-Dihydroneopterin 3'-triphosphate  (cytoplasm)
   Genes: Propionibacterium_acidipropionici_55737.CDS.1519

967. 1-octadec-7-enoyl-sn-glycerol 3-phosphate O-acyltransferase (n-C18:1) (rxn08089_c0), EC 2.3.1.51
   Octadecenoyl-ACP + 1-octadec-11-enoyl-sn-glycerol 3-phosphate -> ACP + 1,2-dioctadec-11-enoyl-sn-glycerol 3-phosphate  (cytoplasm)
   Genes: Propionibacterium_acidipropionici_55737.CDS.1914 or Propionibacterium_acidipropionici_55737.CDS.3381 or Propionibacterium_acidipropionici_55737.CDS.273 or Propionibacterium_acidipropionici_55737.CDS.3380

968. Butyro-betaine ABC transport (rxn05193_c0)
   H2O + ATP + Butyro-betaine -> ADP + Phosphate + H+ + Butyro-betaine  (cytoplasm)

969. Lysophospholipase L1 (2-acylglycerophosphoethanolamine, n-C18:0) (periplasm) (rxn08808_c0), EC 3.1.1.5
   H2O + H+ + L-2-Lysophosphatidylethanolamine -> Glycerophosphoethanolamine + ocdca  (cytoplasm)
   Genes: Propionibacterium_acidipropionici_55737.CDS.1985 or Propionibacterium_acidipropionici_55737.CDS.1380 or Propionibacterium_acidipropionici_55737.CDS.3257

970. Dipeptide transport via ABC system (gly-asp) (rxn05537_c0), EC 3.6.3.23
   H2O + ATP + gly-asp-L -> ADP + Phosphate + H+ + gly-asp-L  (cytoplasm)

971. P1,P4-Bis(5'-nucleosyl)-tetraphosphate nucleotidohydrolase (rxn00714_c0), EC 3.6.1.17
   H2O + UppppU -> UTP + UMP  (cytoplasm)
   Genes: Propionibacterium_acidipropionici_55737.CDS.256

972. ATP:GTP 3'-pyrophosphotransferase (rxn00303_c0), EC 2.7.6.5
   ATP + GTP <-> AMP + Guanosine 5'-triphosphate,3'-diphosphate  (cytoplasm)
   Genes: Propionibacterium_acidipropionici_55737.CDS.461

973. hexanesulfonate transport via ABC system (rxn05585_c0)
   H2O + ATP + hexanesulfonate -> ADP + Phosphate + H+ + hexanesulfonate  (cytoplasm)

974. D-Mannonate:NAD+ 5-oxidoreductase (rxn01775_c0), EC 1.1.1.57
   NAD + D-Mannonate <-> NADH + H+ + D-Fructuronate  (cytoplasm)
   Genes: Propionibacterium_acidipropionici_55737.CDS.2419

975. D-Glucuronate ketol-isomerase (rxn01080_c0), EC 5.3.1.12
   Glucuronate <-> D-Fructuronate  (cytoplasm)
   Genes: Propionibacterium_acidipropionici_55737.CDS.2452 or Propionibacterium_acidipropionici_55737.CDS.2418

976. 1,4-beta-D-Glucan glucohydrolase (rxn00222_c0), EC 3.2.1.21, 3.2.1.74
   H2O + CELB -> 2 D-Glucose  (cytoplasm)
   Genes: Propionibacterium_acidipropionici_55737.CDS.1777 or Propionibacterium_acidipropionici_55737.CDS.2295 or Propionibacterium_acidipropionici_55737.CDS.1776 or Propionibacterium_acidipropionici_55737.CDS.2294 or Propionibacterium_acidipropionici_55737.CDS.2293 or Propionibacterium_acidipropionici_55737.CDS.325 or Propionibacterium_acidipropionici_55737.CDS.438

977. beta-D-Glucoside glucohydrolase (rxn00020_c0), EC 3.2.1.21
   H2O + CELB -> 2 beta-D-Glucose  (cytoplasm)
   Genes: Propionibacterium_acidipropionici_55737.CDS.1777 or Propionibacterium_acidipropionici_55737.CDS.2295 or Propionibacterium_acidipropionici_55737.CDS.1776 or Propionibacterium_acidipropionici_55737.CDS.2294 or Propionibacterium_acidipropionici_55737.CDS.2293 or Propionibacterium_acidipropionici_55737.CDS.325 or Propionibacterium_acidipropionici_55737.CDS.438 or Propionibacterium_acidipropionici_55737.CDS.1857

978. inositol transport in via proton symport (rxn05593_c0)
   H+ (S_cpd00067_ext) + L-Inositol (S_cpd00121_ext) <-> H+ (S_cpd00067_c0) + L-Inositol (S_cpd00121_c0)  (cytoplasm)
   Genes: Propionibacterium_acidipropionici_55737.CDS.2114 or Propionibacterium_acidipropionici_55737.CDS.2111 or Propionibacterium_acidipropionici_55737.CDS.3092 or Propionibacterium_acidipropionici_55737.CDS.2783 or Propionibacterium_acidipropionici_55737.CDS.2747

979. myo-Inositol:NAD+ 2-oxidoreductase (rxn00879_c0), EC 1.1.1.18
   NAD + L-Inositol <-> NADH + H+ + 2-Inosose  (cytoplasm)
   Genes: Propionibacterium_acidipropionici_55737.CDS.2102 or Propionibacterium_acidipropionici_55737.CDS.2117 or Propionibacterium_acidipropionici_55737.CDS.2478 or Propionibacterium_acidipropionici_55737.CDS.2110 or Propionibacterium_acidipropionici_55737.CDS.3093 or Propionibacterium_acidipropionici_55737.CDS.3091

980. 2,4,6/3,5-Pentahydroxycyclohexanone hydro-lyase (rxn02007_c0), EC 4.2.1.44
   2-Inosose -> H2O + DKDI  (cytoplasm)
   Genes: Propionibacterium_acidipropionici_55737.CDS.2118 or Propionibacterium_acidipropionici_55737.CDS.2106

981. rxn12147 (rxn12147_c0), EC 3.7.1.-, 3.7.1.22
   H2O + DKDI -> H+ + 5-Deoxy glucuronic acid  (cytoplasm)
   Genes: Propionibacterium_acidipropionici_55737.CDS.3088

982. rxn12146 (rxn12146_c0), EC 5.3.1.-
   5-Deoxy glucuronic acid <-> DKH  (cytoplasm)
   Genes: Propionibacterium_acidipropionici_55737.CDS.3087

983. ATP:5-dehydro-2-deoxy-D-gluconate 6-phosphotransferase (rxn03932_c0)
   ATP + DKH <-> ADP + DKHP  (cytoplasm)
   Genes: Propionibacterium_acidipropionici_55737.CDS.3085

984. rxn03931 (rxn03931_c0), EC 3.7.1.-
   H2O + DKDI -> H+ + DKH  (cytoplasm)
   Genes: Propionibacterium_acidipropionici_55737.CDS.3088

985. cytochrome oxidase bo3 (ubiquinol-8: 2.5 protons) (rxn10113_c0)
   0.5 O2 + 2 H+ + Ubiquinol-8 -> H2O + 2 H+ + Ubiquinone-8  (cytoplasm)
   Genes: Propionibacterium_acidipropionici_55737.CDS.2610 and Propionibacterium_acidipropionici_55737.CDS.2611

986. D-Altronate:NAD+ 3-oxidoreductase (rxn01857_c0), EC 1.1.1.58
   NAD + D-Altronate <-> NADH + H+ + D-Tagaturonate  (cytoplasm)
   Genes: Propionibacterium_acidipropionici_55737.CDS.2450

987. D-Galacturonate ketol-isomerase (rxn01457_c0), EC 5.3.1.12
   D-Galacturonate <-> D-Tagaturonate  (cytoplasm)
   Genes: Propionibacterium_acidipropionici_55737.CDS.2452 or Propionibacterium_acidipropionici_55737.CDS.2418

988. 2-Acetolactate methylmutase (rxn02187_c0), EC 5.4.99.3
   ALCTT <-> 2-Oxo-3-hydroxyisovalerate  (cytoplasm)
   Genes: Propionibacterium_acidipropionici_55737.CDS.260

989. (R)-2,3-Dihydroxy-3-methylbutanoate:NADP+ oxidoreductase (rxn03068_c0), EC 1.1.1.86
   NADP + 2,3-Dihydroxy-isovalerate <-> NADPH + H+ + 2-Oxo-3-hydroxyisovalerate  (cytoplasm)
   Genes: Propionibacterium_acidipropionici_55737.CDS.260

990. ATP:CMP phosphotransferase (rxn01219_c0), EC 2.7.4.14, 2.7.4.25
   ATP + dCMP <-> ADP + dCDP  (cytoplasm)
   Genes: Propionibacterium_acidipropionici_55737.CDS.509

991. Dipeptide transport via ABC system (ala-his) (rxn05543_c0), EC 3.6.3.23, 3.A.1.5.-
   H2O + ATP + Ala-His -> ADP + Phosphate + H+ + Ala-His  (cytoplasm)

992. Gly-Leu ABC transporters (rxn12849_c0), EC 3.A.1.5.-
   H2O + ATP + Gly-Leu -> ADP + Phosphate + H+ + Gly-Leu  (cytoplasm)

993. D-Ribose ABC transport (rxn05160_c0), EC 3.6.3.17
   H2O + ATP + D-Ribose -> ADP + Phosphate + H+ + D-Ribose  (cytoplasm)